De Novo Triacylglycerol Biosynthesis TG(a-25:0/a-21:0/a-13:0) (PW148694)

Organism: Mus musculus
Category: Metabolic
Propagated by homology from PW040116

Reactions among these elements
1. Dihydroxyacetone phosphate + NADH => Glycerol 3-phosphate + NAD; catalysed by Glycerol-3-phosphate dehydrogenase [NAD(+)], cytoplasmic (Gpd1)
2. Anteisopentacosanoyl-CoA + Glycerol 3-phosphate => Coenzyme A + LysoPA(a-25:0/0:0); catalysed by Glycerol-3-phosphate acyltransferase (Gpam)
3. LysoPA(a-25:0/0:0) + Anteisoheneicosanoyl-CoA => Coenzyme A + PA(a-25:0/a-21:0); catalysed by 1-Acyl-sn-glycerol-3-phosphate acyltransferase
4. PA(a-25:0/a-21:0) + Water => DG(a-25:0/a-21:0/0:0) + Phosphate; catalysed by Phosphatidate phosphatase
5. DG(a-25:0/a-21:0/0:0) + Anteisotridecanoyl-CoA => TG(a-25:0/a-21:0/a-13:0) + Coenzyme A; catalysed by Diacylglycerol O-acyltransferase

Proteins
Glycerol-3-phosphate dehydrogenase [NAD(+)], cytoplasmic (Gpd1, P13707)

Metabolites
Anteisoheneicosanoyl-CoA; Anteisopentacosanoyl-CoA; Anteisotridecanoyl-CoA; Coenzyme A; DG(a-25:0/a-21:0/0:0); Dihydroxyacetone phosphate; Glycerol 3-phosphate; Hydrogen Ion; LysoPA(a-25:0/0:0); NAD; NADH; PA(a-25:0/a-21:0); Phosphate; TG(a-25:0/a-21:0/a-13:0); Water

Summary
A triglyceride (TG, triacylglycerol, TAG, or triacylglyceride) is an ester derived from glycerol and three fatty acids. Triglycerides are the main constituents of body fat in humans and other animals, as well as vegetable fat. They are also present in the blood to enable the bidirectional transference of adipose fat and blood glucose from the liver, and are a major component of human skin oils. (Wikipedia) De novo biosynthesis of triglycerides is also known as the phosphatidic acid pathway, and it is mainly associated with the liver and adipose tissue. All membrane-localized enzymes are coloured dark green in the image. First, dihydroxyacetone phosphate (or glycerone phosphate) from glycolysis is used by the cytosolic enzyme glycerol-3-phosphate dehydrogenase [NAD(+)] to synthesize sn-glycerol 3-phosphate. Second, the mitochondrial outer membrane enzyme glycerol-3-phosphate acyltransferase esterifies an acyl-group to the sn-1 position of sn-glycerol 3-phosphate to form 1-acyl-sn-glycerol 3-phosphate (lysophosphatidic acid or LPA). The next three steps are localized to the endoplasmic reticulum membrane. The enzyme 1-acyl-sn-glycerol-3-phosphate acyltransferase converts LPA into phosphatidic acid (1,2-diacyl-sn-glycerol 3-phosphate) by esterifying an acyl-group to the sn-2 position of the glycerol backbone. Next, magnesium-dependent phosphatidate phosphatase catalyzes the conversion of phosphatidic acid into diacylglycerol. Last, the enzyme diacylglycerol O-acyltransferase synthesizes triacylglycerol from diacylglycerol and a fatty acyl-CoA.